Gut microbiome atlas model msp_0340: Porphyrin and chlorophyll metabolism
Organism: [Clostridium] leptum (metagenomic species pangenome msp_0340)
24 reactions.
The model file names no subsystems; reactions are grouped by the subsystem or pathway that their identifiers have in BiGG, VMH, KEGG or MetaCyc, so a group may be only a fragment of its pathway.

- 2 5-Aminolevulinate => 2 H2O + H+ + Porphobilinogen in the cytosol. 5-Aminolevulinate hydro-lyase(adding 5-aminolevulinate and (EC 4.2.1.24), no gene assigned.
- H2O + 4 Porphobilinogen => 4 NH3 + Hydroxymethylbilane in the cytosol. Porphobilinogen ammonia-lyase (polymerizing) (EC 2.5.1.61, 4.3.1.8), no gene assigned.
- Hydroxymethylbilane <=> H2O + UroporphyrinogenIII in the cytosol. Hydroxymethylbilane hydro-lyase(cyclizing) (EC 4.2.1.75), no gene assigned.
- 4 H+ + UroporphyrinogenIII <=> 4 CO2 + CoproporphyrinogenIII in the cytosol. Uroporphyrinogen-III carboxy-lyase (EC 4.1.1.37), no gene assigned.
- O2 + 2 H+ + CoproporphyrinogenIII => 2 H2O + 2 CO2 + ProtoporphyrinogenIX in the cytosol. Coproporphyrinogen:oxygen oxidoreductase(decarboxylating) (EC 1.3.3.3), no gene assigned.
- 2 S-Adenosyl-L-methionine + CoproporphyrinogenIII <=> 2 CO2 + 2 L-Methionine + ProtoporphyrinogenIX + 2 5'-Deoxyadenosine in the cytosol. coproporphyrinogen-III:S-adenosyl-L-methionine (EC 1.3.99.22), no gene assigned.
- O2 + 4 H+ + 4 Fe2+ => 2 H2O + 4 fe3 in the cytosol. Fe(II):oxygen oxidoreductase (EC 1.16.3.1), no gene assigned.
- 5-Aminolevulinate <=> L-Glutamate1-semialdehyde in the cytosol. (S)-4-Amino-5-oxopentanoate 4,5-aminomutase (EC 5.4.3.8), no gene assigned.
- NADPH + H+ + L-Glutamyl-tRNA-Glu <=> NADP + L-Glutamate1-semialdehyde + tRNA-Glu in the cytosol. L-glutamate-semialdehyde: NADP+ (EC 1.2.1.70), no gene assigned.
- ATP + L-Glutamate + H+ + tRNA-Glu => PPi + AMP + L-Glutamyl-tRNA-Glu in the cytosol. L-Glutamate:tRNA(Glu) ligase (AMP-forming) (EC 6.1.1.17, 6.1.1.24), no gene assigned.
- H2O + alpha-Ribazole 5'-phosphate => Phosphate + H+ + alpha-Ribazole in the cytosol. alpha-ribazole 5-phosphate phosphatase (EC 3.1.3.73), no gene assigned.
- alpha-Ribazole + Adenosylcobinamide-GDP <=> GMP + Calomide in the cytosol. Adenosylcobalamin 5'-phosphate synthase (EC 2.7.8.26), no gene assigned.
- ATP + Cbl <=> Calomide + Triphosphate in the cytosol. cob(I)alamin adenosyltransferase (EC 2.5.1.17), no gene assigned.
- Triphosphate + Adenosyl cobyrinate diamide => ATP + Cob(I)yrinate diamide in the cytosol. ATP:cob(I)yrinic acid-a,c-diamide Cobeta-adenosyltransferase (EC 2.5.1.17), no gene assigned.
- Triphosphate + Adenosyl cobinamide => ATP + Cobinamide in the cytosol. ATP:cobinamide Cobeta-adenosyltransferase (EC 2.5.1.17), no gene assigned.
- 4 H+ + UroporphyrinogenI <=> 4 CO2 + CoproporphyrinogenI in the cytosol. Uroporphyrinogen I carboxy-lyase (EC 4.1.1.37), no gene assigned.
- ADP + H+ + Adenosyl cobinamide phosphate => ATP + Adenosyl cobinamide in the cytosol. Adenosyl cobinamide kinase (EC 2.7.1.156), no gene assigned.
- GTP + H+ + Adenosyl cobinamide phosphate <=> PPi + Adenosylcobinamide-GDP in the cytosol. Adenosyl cobinamide phosphate guanyltransferase (EC 2.7.7.62), no gene assigned.
- 4 H2O + 4 ATP + 4 L-Glutamine + Adenosyl cobyrinate diamide <=> 4 ADP + 4 Phosphate + 4 L-Glutamate + 4 H+ + Adenosylcobyric acid in the cytosol. adenosylcobyric acid synthase (glutamine-hydrolysing) (EC 6.3.5.10), no gene assigned.
- 2 H2O + 2 ATP + 2 L-Glutamine + Hydrogenobyrinate <=> 2 ADP + 2 Phosphate + 2 L-Glutamate + 2 H+ + Hydrogenobyrinate diamide in the cytosol. rxn06887 (EC 6.3.5.9), no gene assigned.
- 2 H2O + 2 ATP + 2 L-Glutamine + Cobyrinate <=> 2 ADP + 2 Phosphate + 2 L-Glutamate + 2 H+ + Cob(II)yrinate diamide in the cytosol. rxn06979 (EC 6.3.1.-), no gene assigned.
- Cobalt-precorrin 2 => 2 H+ + Co2+ + Sirohydrochlorin in the cytosol. sirohydrochlorin cobalt-lyase (EC 4.99.1.3), no gene assigned.
- H+ + L-Threonine phosphate => CO2 + (R)-1-Aminopropan-2-yl phosphate in the cytosol. L-threonine-O-3-phosphate carboxy-lyase (EC 4.1.1.81), no gene assigned.
- GDP + H+ + Adenosyl cobinamide phosphate => GTP + Adenosyl cobinamide in the cytosol. rxn04413 (EC 2.7.1.156), no gene assigned.